Selenocompound metabolism in Gardnerella vaginalis
Subsystem of 2702.328 (emmamglass/bacterialvaginosis_interactions), a genome-scale metabolic model of Gardnerella vaginalis. It holds 4 reactions and 12 genes.
The model file names no subsystems; reactions are grouped by the subsystem or pathway that their identifiers have in BiGG, VMH, KEGG or MetaCyc, so a group may be only a fragment of its pathway.
Identifiers like gvh:HMPREF9231_0819 are KEGG genes, often of other species, which seem to stand in for this genome's matching genes.

reaction | equation | compartment | EC | gene rule | PMID
rxn16206_c: 5-methyltetrahydropteroyltri-L-glutamate:L-selenohomocysteine Se-methyltransferase | 5-Methyltetrahydropteroyltri-L-glutamate + Selenohomocysteine ⇌ Selenomethionine + Tetrahydropteroyltri-L-glutamate | cytosol | 2.1.1.13, 2.1.1.14 | gvh:HMPREF9231_0819 or daa:AKL17_2636 | -
rxn23129_c: ATP:selenate adenylyltransferase | Selenate + ATP ⇌ PPi + Adenylylselenate | cytosol | 2.7.7.4 | abq:ABAZ39_06030 or azt:TSH58p_03810 or rpe:RPE_1761 or gak:X907_0578 or pmob:HG718_01310 or rpd:RPD_1153 | -
rxn32752_c: Hydrogen selenide:NADP+ oxidoreductase | Selenite + 3 NADPH + 4 H+ ⇌ Selenide + 3 H2O + 3 NADP | cytosol | 1.8.1.-, 1.8.1.9 | gvg:HMPREF0421_20118 or cmr:Cycma_1744 or tvo:TVG1183005 or tsm:ASU32_13775 | -
rxn16213_c: methaneselenol:NADP+ oxidoreductase | Methylselenic acid + 2 NADPH + 3 H+ ⇌ Methaneselenol + 2 H2O + 2 NADP | cytosol | 1.8.1.9 | gvg:HMPREF0421_20118 or cmr:Cycma_1744 or tvo:TVG1183005 or tsm:ASU32_13775 | -